bin_143 (David-Lee86/min-com-choc): fatty acid biosynthesis initiation I
Organism: an organism or community that the file does not name
3 reactions and 3 genes.

- acetyl-CoA + a [carboxyl-carrier protein dimer]-N6-carboxybiotinyl-L-lysine => malonyl-CoA + a [biotin carboxyl-carrier-protein dimer]-N6-biotinyl-L-lysine in the cytosol. RXN0-5055, no gene assigned.
- malonyl-CoA + a soluble [acyl-carrier protein] => CoA + a malonyl-[acp] in the cytosol. malonyl-ACP:[acyl-carrier-protein] transferase, encoded by (bin_143_contig2_68131_69075_+) or (bin_143_contig15_35153_35839_+).
- acetyl-CoA + a malonyl-[acp] + H+ => an acetoacetyl-[acp] + CoA + CO2 in the cytosol. beta-ketoacyl-ACP synthase (2), encoded by bin_143_contig9_105282_106262_-.

Genes: bin_143_contig9_105282_106262_-, bin_143_contig2_68131_69075_+, bin_143_contig15_35153_35839_+